# Taurine and hypotaurine metabolism - Corynebacterium sp. NML98-0116
KEGG pathway corn00430
Organism: Corynebacterium sp. NML98-0116 (Prokaryotes > Bacteria > Actinomycetota > Corynebacterium)
The steps and any description are KEGG's general ones. This genome's genes are matched to them by orthology.
Only part of this genome's gene assignments is listed here.
Class: Metabolism > Metabolism of other amino acids

## Phosphate acetyltransferase-acetate kinase pathway, acetyl-CoA => acetate (module M00579, complete in this genome)
1. Acetyl-CoA <=> Acetyl phosphate. Acetyl-CoA + Orthophosphate <=> CoA + Acetyl phosphate (R00230, EC 2.3.1.8). Catalysed by phosphate acetyltransferase: BJP05_01335.
2. Acetyl phosphate <=> Acetate. ATP + Acetate <=> ADP + Acetyl phosphate (R00315, EC 2.7.2.1). Catalysed by acetate kinase: BJP05_01340.

## Modules complete in this genome
Phosphate acetyltransferase-acetate kinase pathway, acetyl-CoA => acetate (M00579)
